Naphthalene degradation - Burkholderia pseudomallei TSV202
KEGG pathway but00626
Organism: Burkholderia pseudomallei TSV202 (Prokaryotes > Bacteria > Betaproteobacteria > Burkholderia)
Derived from the reference map by orthology, which does not show that the pathway is active here.
Class: Metabolism > Xenobiotics biodegradation and metabolism

[Reactions]
* 1-Hydroxymethylnaphthalene => 1-Naphthaldehyde. 1-Hydroxymethylnaphthalene + NAD+ <=> 1-Naphthaldehyde + NADH + H+ (R06917, EC 1.1.1.1). Catalysed by S-(hydroxymethyl)glutathione dehydrogenase / alcohol dehydrogenase: X994_1916; alcohol dehydrogenase, propanol-preferring: adhA (X994_5150), X994_5178; alcohol dehydrogenase: X994_754.
* (2-Naphthyl)methanol => 2-Naphthaldehyde. (2-Naphthyl)methanol + NAD+ <=> 2-Naphthaldehyde + NADH + H+ (R06927, EC 1.1.1.1). Catalysed by S-(hydroxymethyl)glutathione dehydrogenase / alcohol dehydrogenase: X994_1916; alcohol dehydrogenase, propanol-preferring: adhA, X994_5178; alcohol dehydrogenase: X994_754.
